Nicotinate and nicotinamide metabolism in Methanococcoides burtonii (strain DSM 6242)
Subsystem of Path2Models BMID000000141503, a genome-scale metabolic model of Methanococcoides burtonii (strain DSM 6242). It holds 16 reactions and 19 genes.
The model assigns no subsystems; reactions are grouped by the KEGG pathway of their KEGG reaction, so a group may be only a fragment of its pathway. Arrows are two-way because the pipeline did not curate directions.

1. L-aspartate:NADP+ oxidoreductase (deaminating) (MNXR60407_i), EC 1.4.1.21
   H(+) + H(+) + Iminoaspartate + NADPH <-> L-aspartate(1-) + NADP(+)  (intracellular)
   Genes: MBUR_RS08665

2. L-aspartate:NAD+ oxidoreductase (deaminating) (MNXR55081_i), EC 1.4.1.21
   H(+) + H(+) + NADH(2-) + Iminoaspartate <-> L-aspartate(1-) + NAD(+)  (intracellular)
   Genes: MBUR_RS08665

3. L-aspartate:oxygen oxidoreductase (MNXR55085_i), EC 1.4.3.16
   H(+) + hydrogen peroxide + Iminoaspartate <-> dioxygen + L-aspartate(1-)  (intracellular)
   Genes: MBUR_RS08665

4. deamido-NAD+:ammonia ligase (AMP-forming) (MNXR3769_i), EC 6.3.1.5, 6.3.5.1
   H(+) + diphosphate(3-) + AMP + NAD(+) <-> NH4(+) + ATP + deamido-NAD(2-)  (intracellular)
   Genes: MBUR_RS09360 or MetaCyc_GHBZ_1844_MONOMER

5. Deamino-NAD+ nucleotidohydrolase (MNXR1659_i), EC 3.6.1.22, 3.6.1.9
   H2O + deamido-NAD(2-) <-> 2 H(+) + AMP + nicotinate beta-D-ribonucleotide  (intracellular)
   Genes: nudC

6. Nicotinate-nucleotide:pyrophosphate phosphoribosyltransferase (carboxylating) (MNXR55770_i), EC 2.4.2.19
   2 H(+) + 5-phosphoribosyl diphosphate + quinolinate(2-) <-> diphosphate(3-) + CO(2) + nicotinate beta-D-ribonucleotide  (intracellular)
   Genes: MBUR_RS01320 or nadC or MetaCyc_GHBZ_270_MONOMER or MetaCyc_GHBZ_1711_MONOMER

7. Nicotinate D-ribonucleotide phosphohydrolase (MNXR3870_i), EC 3.1.3.5
   nicotinate beta-D-ribonucleotide + H2O <-> beta-D-ribosylnicotinate + phosphate  (intracellular)
   Genes: surE

8. ATP:nicotinamide-nucleotide adenylyltransferase (MNXR3836_i), EC 2.7.7.1, 2.7.7.18
   H(+) + nicotinate beta-D-ribonucleotide + ATP <-> diphosphate(3-) + deamido-NAD(2-)  (intracellular)
   Genes: MBUR_RS12310

9. Deamido-NAD+:L-glutamine amido-ligase (AMP-forming) (MNXR33034_i), EC 6.3.1.5, 6.3.5.1
   H2O + ATP + deamido-NAD(2-) + L-glutamine zwitterion <-> H(+) + diphosphate(3-) + AMP + NAD(+) + L-glutamate  (intracellular)
   Genes: MBUR_RS09360

10. NAD+ phosphohydrolase (MNXR3745_i), EC 3.6.1.22, 3.6.1.9, 6.5.1.2
   H2O + NAD(+) <-> 2 H(+) + AMP + beta-nicotinamide D-ribonucleotide  (intracellular)
   Genes: nudC

11. ATP:nicotinamide-nucleotide adenylyltransferase (MNXR3827_i), EC 2.7.7.1, 2.7.7.18
   H(+) + ATP + beta-nicotinamide D-ribonucleotide <-> diphosphate(3-) + NAD(+)  (intracellular)
   Genes: MBUR_RS12310 or MetaCyc_GHBZ_2418_MONOMER

12. ATP:NAD+ 2'-phosphotransferase (MNXR3759_i), EC 2.7.1.23
   H(+) + NADP(+) + ADP <-> ATP + NAD(+)  (intracellular)
   Genes: MBUR_RS04390 or MetaCyc_GHBZ_870_MONOMER

13. NADPH:NAD+ oxidoreductase (MNXR3771_i), EC 1.6.1.1, 1.6.1.2
   NADPH + NAD(+) <-> NADH(2-) + NADP(+)  (intracellular)
   Genes: MBUR_RS04390

14. Nicotinate D-ribonucleotide:diphosphate phosphoribosyltransferase (MNXR55749_i), EC 2.4.2.11
   H(+) + nicotinate + 5-phosphoribosyl diphosphate <-> diphosphate(3-) + nicotinate beta-D-ribonucleotide  (intracellular)
   Genes: pncB or MetaCyc_GHBZ_333_MONOMER

15. Nicotinamide ribonucleotide phosphohydrolase (MNXR15016_i), EC 3.1.3.5
   H2O + beta-nicotinamide D-ribonucleotide <-> beta-nicotinamide D-riboside + phosphate  (intracellular)
   Genes: surE or MetaCyc_GHBZ_2225_MONOMER

16. glycerone phosphate:iminosuccinate alkyltransferase (cyclizing) (MNXR55871_i), EC 2.5.1.72
   Iminoaspartate + glycerone phosphate <-> 2 H2O + quinolinate(2-) + phosphate  (intracellular)
   Genes: nadA or nadA or MetaCyc_GHBZ_628_MONOMER or MetaCyc_GHBZ_1709_MONOMER

Genes: MBUR_RS08665, nudC, nadA, MetaCyc_GHBZ_628_MONOMER, MetaCyc_GHBZ_1709_MONOMER, MBUR_RS01320, nadC, MetaCyc_GHBZ_270_MONOMER, MetaCyc_GHBZ_1711_MONOMER, surE, MBUR_RS12310, MBUR_RS09360, MetaCyc_GHBZ_1844_MONOMER, pncB, MetaCyc_GHBZ_333_MONOMER, MetaCyc_GHBZ_2418_MONOMER, MetaCyc_GHBZ_2225_MONOMER, MBUR_RS04390, MetaCyc_GHBZ_870_MONOMER